D-Glutamine and D-glutamate metabolism in Serratia rubidaea
Subsystem of KBase model GCF_001572725.1, a genome-scale metabolic model of Serratia rubidaea. It holds 3 reactions and 3 genes.
The model file names no subsystems; reactions are grouped by the subsystem or pathway that their identifiers have in BiGG, VMH, KEGG or MetaCyc, so a group may be only a fragment of its pathway.

1. UDP-N-acetylmuramate:L-alanine ligase (ADP-forming), EC 6.3.2.8
   ATP + L-Alanine + UDP-MurNAc → ADP + Phosphate + H+ + UDP-N-acetylmuramoyl-L-alanine  (cytosol)
   Genes: AXX16_RS21655
   KEGG R03193

2. UDP-N-acetylmuramoyl-L-alanine:D-glutamate ligase(ADP-forming), EC 6.3.2.9
   ATP + D-Glutamate + UDP-N-acetylmuramoyl-L-alanine → ADP + Phosphate + H+ + UDP-N-acetylmuramoyl-L-alanyl-D-glutamate  (cytosol)
   Genes: AXX16_RS21670
   KEGG R02783

3. glutamate racemase, EC 5.1.1.3
   L-Glutamate ⇌ D-Glutamate  (cytosol)
   Genes: AXX16_RS03455
   KEGG R00260

Genes: AXX16_RS21655, AXX16_RS21670, AXX16_RS03455